KBase model GCF_000183135.1: Cysteine and methionine metabolism
Organism: Paludibacter propionicigenes WB4
12 reactions and 16 genes.
The model file names no subsystems; reactions are grouped by the subsystem or pathway that their identifiers have in BiGG, VMH, KEGG or MetaCyc, so a group may be only a fragment of its pathway.

1. acetyl-CoA:L-serine O-acetyltransferase, EC 2.3.1.30
   Acetyl-CoA + L-Serine → CoA + O-Acetyl-L-serine  (cytosol)
   Genes: PALPR_RS11590 and PALPR_RS07960 and PALPR_RS11975

2. O3-acetyl-L-serine:hydrogen-sulfide 2-amino-2-carboxyethyltransferase, EC 2.5.1.47, 2.5.1.65
   H2S + O-Acetyl-L-serine → Acetate + L-Cysteine  (cytosol)
   Genes: PALPR_RS12920 and PALPR_RS08025 and PALPR_RS07930

3. L-Cysteine hydrogen-sulfide-lyase (deaminating; pyruvate-forming), EC 4.1.99.1, 4.4.1.1, 4.4.1.28
   H2O + L-Cysteine → NH3 + Pyruvate + H+ + H2S  (cytosol)
   Genes: PALPR_RS06755

4. O4-succinyl-L-homoserine:hydrogen sulfide S-(3-amino-3-carboxypropyl)transferase, EC 2.5.1.-, 2.5.1.48
   H2S + O-Succinyl-L-homoserine → Succinate + Homocysteine  (cytosol)
   Genes: PALPR_RS12915 and PALPR_RS08030 and PALPR_RS06045

5. 5-Methyltetrahydrofolate:L-homocysteine S-methyltransferase, EC 2.1.1.13
   Homocysteine + 5-Methyltetrahydrofolate ⇌ L-Methionine + Tetrahydrofolate  (cytosol)
   Genes: PALPR_RS08740 and PALPR_RS09945

6. ATP:L-methionine S-adenosyltransferase, EC 2.5.1.6
   H2O + ATP + L-Methionine → Phosphate + PPi + S-Adenosyl-L-methionine + H+  (cytosol)
   Genes: PALPR_RS06155

7. S-Adenosyl-L-homocysteine hydrolase, EC 3.3.1.1
   H2O + S-Adenosyl-homocysteine ⇌ Homocysteine + Adenosine  (cytosol)
   Genes: PALPR_RS11945

8. O-acetyl-L-homoserine:hydrogen sulfide S-(3-amino-3-carboxypropyl)transferase, EC 2.5.1.49, 4.2.99.10
   H2S + O-Acetyl-L-homoserine → Acetate + Homocysteine  (cytosol)
   Genes: PALPR_RS12915 and PALPR_RS08030 and PALPR_RS06045

9. Methylthioadenosine methylthioribohydrolase, EC 3.2.2.16, 3.2.2.9
   H2O + 5-Methylthioadenosine ⇌ Adenine + 5-Methylthio-D-ribose  (cytosol)
   Genes: PALPR_RS03180

10. S-Adenosyl-L-homocysteine homocysteinylribohydrolase, EC 3.2.2.9
   H2O + S-Adenosyl-homocysteine ⇌ Adenine + S-Ribosylhomocysteine  (cytosol)
   Genes: PALPR_RS03180

11. O-acetyl-L-homoserine acetate-lyase (L-homocysteine forming)
   H2S2O3 + O-Acetyl-L-homoserine + trdrd → Acetate + H+ + Sulfite + Homocysteine + trdox  (cytosol)
   Genes: PALPR_RS12915 and PALPR_RS08030 and PALPR_RS06045

12. Succinyl-CoA:L-homoserine O-succinyltransferase, EC 2.3.1.46
   Succinyl-CoA + L-Homoserine → CoA + O-Succinyl-L-homoserine  (cytosol)
   Genes: PALPR_RS00980

Genes: PALPR_RS11590, PALPR_RS07960, PALPR_RS11975, PALPR_RS03180, PALPR_RS12920, PALPR_RS08025, PALPR_RS07930, PALPR_RS12915, PALPR_RS08030, PALPR_RS06045, PALPR_RS06755, PALPR_RS06155, PALPR_RS08740, PALPR_RS09945, PALPR_RS11945, PALPR_RS00980